Arginine and proline metabolism in Propionibacterium freudenreichii subsp. freudenreichii
Subsystem of KBase model GCF_000940845.1, a genome-scale metabolic model of Propionibacterium freudenreichii subsp. freudenreichii. It holds 14 reactions and 12 genes.
The model file names no subsystems; reactions are grouped by the subsystem or pathway that their identifiers have in BiGG, VMH, KEGG or MetaCyc, so a group may be only a fragment of its pathway.

1. N2-Acetyl-L-ornithine:2-oxoglutarate aminotransferase (rxn01637_c0), EC 2.6.1.11
   2-Oxoglutarate + N-Acetylornithine <-> L-Glutamate + 2-Acetamido-5-oxopentanoate  (cytosol)
   Genes: RM25_RS10245 and RM25_RS06495

2. ATP:L-glutamate 5-phosphotransferase (rxn00179_c0), EC 2.7.2.11
   ATP + L-Glutamate <-> ADP + L-Glutamyl 5-phosphate  (cytosol)
   Genes: proB

3. L-glutamate-5-semialdehyde:NADP+ 5-oxidoreductase (phosphorylating) (rxn02373_c0), EC 1.2.1.41
   NADPH + H+ + L-Glutamyl 5-phosphate -> NADP + Phosphate + L-Glutamate5-semialdehyde  (cytosol)
   Genes: RM25_RS03980

4. L-glutamate 5-semialdehyde dehydratase (spontaneous) (rxn02374_c0)
   L-Glutamate5-semialdehyde -> H2O + H+ + 1-Pyrroline-5-carboxylate  (cytosol)

5. L-Proline:NADP+ 5-oxidoreductase (rxn00931_c0), EC 1.5.1.2
   NADP + L-Proline <-> NADPH + 2 H+ + 1-Pyrroline-5-carboxylate  (cytosol)
   Genes: proC

6. L-Proline:NAD+ 5-oxidoreductase (rxn00929_c0), EC 1.5.1.2
   NAD + L-Proline <-> NADH + 2 H+ + 1-Pyrroline-5-carboxylate  (cytosol)
   Genes: proC

7. N2-Acetyl-L-ornithine:L-glutamate N-acetyltransferase (rxn01636_c0), EC 2.3.1.35
   L-Glutamate + N-Acetylornithine <-> Ornithine + N-Acetyl-L-glutamate  (cytosol)
   Genes: argJ

8. N2-Acetyl-L-ornithine amidohydrolase (rxn00469_c0), EC 3.5.1.14, 3.5.1.16
   H2O + N-Acetylornithine <-> Acetate + Ornithine  (cytosol)
   Genes: RM25_RS00895

9. Carbamoyl-phosphate:L-ornithine carbamoyltransferase (rxn01019_c0), EC 2.1.3.3
   Ornithine + Carbamoylphosphate -> Phosphate + H+ + Citrulline  (cytosol)
   Genes: argF

10. L-ornithine carboxy-lyase (putrescine-forming) (rxn00470_c0), EC 4.1.1.17
   Ornithine + H+ -> CO2 + Putrescine  (cytosol)

11. ATP:N-acetyl-L-glutamate 5-phosphotransferase (rxn01917_c0), EC 2.7.2.8
   ATP + N-Acetyl-L-glutamate <-> ADP + n-acetylglutamyl-phosphate  (cytosol)
   Genes: argB

12. N-acetyl-L-glutamate-5-semialdehyde:NADP+ 5-oxidoreductase (phosphrylating) (rxn02465_c0), EC 1.2.1.38
   NADPH + H+ + n-acetylglutamyl-phosphate -> NADP + Phosphate + 2-Acetamido-5-oxopentanoate  (cytosol)
   Genes: argC

13. 4-Guanidinobutanamide amidohydrolase (rxn02275_c0), EC 3.5.1.4
   H2O + 4-Guanidinobutanamide -> NH3 + 4-Guanidinobutanoate  (cytosol)
   Genes: RM25_RS06020

14. 4-aminobutanal:NAD+ 1-oxidoreductase (rxn01851_c0), EC 1.2.1.-, 1.2.1.19, 1.2.1.3
   H2O + NAD + 4-Aminobutanal -> NADH + 2 H+ + GABA  (cytosol)
   Genes: RM25_RS00930